Pseudomonas_E_qingdaonensis_S5_bc5__testmultiplegenomes.RAST.fbamodel (TheMEMOLab/SalmonMicrobialGenomeAtlas_SMGA): Reactions with no subsystem (part 1 of 4)
Organism: an organism or community that the file does not name
374 reactions and 330 genes.

- FADH2 + Ubiquinone-8 => FAD + H+ + Ubiquinol-8 in the cytosol_0. succinate dehyrdogenase, encoded by Pseudomonas_E_qingdaonensis_S5_bc5__testmultiplegenomes.RAST.CDS.1177 or Pseudomonas_E_qingdaonensis_S5_bc5__testmultiplegenomes.RAST.CDS.1178.
- L-Lactate + Ubiquinone-8 => Pyruvate + Ubiquinol-8 in the cytosol_0. lactate oxidation (EC 1.1.2.3), encoded by Pseudomonas_E_qingdaonensis_S5_bc5__testmultiplegenomes.RAST.CDS.4300.
- Pyruvate + UTP => UDP + Phosphoenolpyruvate + H+ in the cytosol_0. UTP pyruvate 2 O phosphotransferase (EC 2.7.1.40), encoded by Pseudomonas_E_qingdaonensis_S5_bc5__testmultiplegenomes.RAST.CDS.1001 or Pseudomonas_E_qingdaonensis_S5_bc5__testmultiplegenomes.RAST.CDS.3941 or Pseudomonas_E_qingdaonensis_S5_bc5__testmultiplegenomes.RAST.CDS.1002 or Pseudomonas_E_qingdaonensis_S5_bc5__testmultiplegenomes.RAST.CDS.3943 or Pseudomonas_E_qingdaonensis_S5_bc5__testmultiplegenomes.RAST.CDS.3942.
- Pyruvate + CTP => Phosphoenolpyruvate + H+ + CDP in the cytosol_0. CTP pyruvate 2 O phosphotransferase (EC 2.7.1.40), encoded by Pseudomonas_E_qingdaonensis_S5_bc5__testmultiplegenomes.RAST.CDS.3942 or Pseudomonas_E_qingdaonensis_S5_bc5__testmultiplegenomes.RAST.CDS.3943 or Pseudomonas_E_qingdaonensis_S5_bc5__testmultiplegenomes.RAST.CDS.1002 or Pseudomonas_E_qingdaonensis_S5_bc5__testmultiplegenomes.RAST.CDS.3941 or Pseudomonas_E_qingdaonensis_S5_bc5__testmultiplegenomes.RAST.CDS.1001.
- Glycolate + Ubiquinone-8 => Glyoxalate + Ubiquinol-8 in the cytosol_0. Glycolate oxidase, encoded by Pseudomonas_E_qingdaonensis_S5_bc5__testmultiplegenomes.RAST.CDS.2941 and (Pseudomonas_E_qingdaonensis_S5_bc5__testmultiplegenomes.RAST.CDS.2939 or Pseudomonas_E_qingdaonensis_S5_bc5__testmultiplegenomes.RAST.CDS.2940 or Pseudomonas_E_qingdaonensis_S5_bc5__testmultiplegenomes.RAST.CDS.2938).
- H2O + NAD + Glyoxalate <=> NADH + 2 H+ + Oxalate in the cytosol_0. aldehyde dehydrogenase (glyoxylate, NAD), encoded by Pseudomonas_E_qingdaonensis_S5_bc5__testmultiplegenomes.RAST.CDS.5031 or Pseudomonas_E_qingdaonensis_S5_bc5__testmultiplegenomes.RAST.CDS.2741 or Pseudomonas_E_qingdaonensis_S5_bc5__testmultiplegenomes.RAST.CDS.1336 or Pseudomonas_E_qingdaonensis_S5_bc5__testmultiplegenomes.RAST.CDS.522 or Pseudomonas_E_qingdaonensis_S5_bc5__testmultiplegenomes.RAST.CDS.4417 or Pseudomonas_E_qingdaonensis_S5_bc5__testmultiplegenomes.RAST.CDS.1979 or Pseudomonas_E_qingdaonensis_S5_bc5__testmultiplegenomes.RAST.CDS.4835.
- NH3 + Glyoxalate => H2O + Iminoglycine in the cytosol_0. RXN-13329, encoded by unknown gene.
- D-glucose-6-phosphate <=> D-fructose-6-phosphate in the cytosol_0. D glucose 6 phosphate aldose ketose isomerase (EC 5.3.1.9), encoded by Pseudomonas_E_qingdaonensis_S5_bc5__testmultiplegenomes.RAST.CDS.4252.
- D-mannose-6-phosphate <=> D-fructose-6-phosphate in the cytosol_0. D mannose 6 phosphate aldose ketose isomerase (EC 5.3.1.8), encoded by Pseudomonas_E_qingdaonensis_S5_bc5__testmultiplegenomes.RAST.CDS.3174 or Pseudomonas_E_qingdaonensis_S5_bc5__testmultiplegenomes.RAST.CDS.4081 or Pseudomonas_E_qingdaonensis_S5_bc5__testmultiplegenomes.RAST.CDS.4082 or Pseudomonas_E_qingdaonensis_S5_bc5__testmultiplegenomes.RAST.CDS.5916.
- NAD + 3-Hydroxyisobutyrate <=> NADH + H+ + 3-Oxo-2-methylpropanoate in the cytosol_0. 3-Hydroxy-2-methylpropanoate:NAD+ oxidoreductase (EC 1.1.1.31), encoded by (Pseudomonas_E_qingdaonensis_S5_bc5__testmultiplegenomes.RAST.CDS.3160 or Pseudomonas_E_qingdaonensis_S5_bc5__testmultiplegenomes.RAST.CDS.3159) or (Pseudomonas_E_qingdaonensis_S5_bc5__testmultiplegenomes.RAST.CDS.6074 or Pseudomonas_E_qingdaonensis_S5_bc5__testmultiplegenomes.RAST.CDS.6075).
- NAD + CoA + 3-Oxo-2-methylpropanoate <=> NADH + CO2 + Propionyl-CoA in the cytosol_0. 2-Methyl-3-oxopropanoate:NAD+ oxidoreductase (CoA-propanoylating) (EC 1.2.1.27), encoded by Pseudomonas_E_qingdaonensis_S5_bc5__testmultiplegenomes.RAST.CDS.6073.
- NAD + Dihydrolipoamide <=> NADH + H+ + Lipoamide in the cytosol_0. Dihydrolipoamide:NAD+ oxidoreductase (EC 1.8.1.4), encoded by (Pseudomonas_E_qingdaonensis_S5_bc5__testmultiplegenomes.RAST.CDS.1186 or Pseudomonas_E_qingdaonensis_S5_bc5__testmultiplegenomes.RAST.CDS.1187) or Pseudomonas_E_qingdaonensis_S5_bc5__testmultiplegenomes.RAST.CDS.5152 or Pseudomonas_E_qingdaonensis_S5_bc5__testmultiplegenomes.RAST.CDS.869.
- NADP + Protein dithiol <=> NADPH + H+ + Protein disulfide in the cytosol_0. protein dithiol NADP plus oxidoreductase (EC 1.8.1.8), encoded by Pseudomonas_E_qingdaonensis_S5_bc5__testmultiplegenomes.RAST.CDS.5992 or Pseudomonas_E_qingdaonensis_S5_bc5__testmultiplegenomes.RAST.CDS.5991 or Pseudomonas_E_qingdaonensis_S5_bc5__testmultiplegenomes.RAST.CDS.1108.
- NADP + H+ + Reducedferredoxin => NADPH + Oxidizedferredoxin in the cytosol_0. Ferredoxin:NADP+ oxidoreductase (EC 1.18.1.2), encoded by Pseudomonas_E_qingdaonensis_S5_bc5__testmultiplegenomes.RAST.CDS.581 or Pseudomonas_E_qingdaonensis_S5_bc5__testmultiplegenomes.RAST.CDS.6120 or Pseudomonas_E_qingdaonensis_S5_bc5__testmultiplegenomes.RAST.CDS.582.
- 2 H+ + 2 Reducedferredoxin <=> 2 Oxidizedferredoxin + H2 in the cytosol_0. hydrogen ferredoxin oxidoreductase (EC 1.12.7.2, 1.12.99.-), encoded by Pseudomonas_E_qingdaonensis_S5_bc5__testmultiplegenomes.RAST.CDS.5106 or (Pseudomonas_E_qingdaonensis_S5_bc5__testmultiplegenomes.RAST.CDS.4282 or Pseudomonas_E_qingdaonensis_S5_bc5__testmultiplegenomes.RAST.CDS.4281) or (Pseudomonas_E_qingdaonensis_S5_bc5__testmultiplegenomes.RAST.CDS.4284 or Pseudomonas_E_qingdaonensis_S5_bc5__testmultiplegenomes.RAST.CDS.4283).
- ATP + CoA + fa6 => PPi + AMP + fa6coa in the cytosol_0. FACOAL160(ISO) (EC 6.2.1.3), encoded by Pseudomonas_E_qingdaonensis_S5_bc5__testmultiplegenomes.RAST.CDS.2577 or Pseudomonas_E_qingdaonensis_S5_bc5__testmultiplegenomes.RAST.CDS.752 or Pseudomonas_E_qingdaonensis_S5_bc5__testmultiplegenomes.RAST.CDS.1662 or Pseudomonas_E_qingdaonensis_S5_bc5__testmultiplegenomes.RAST.CDS.750 or Pseudomonas_E_qingdaonensis_S5_bc5__testmultiplegenomes.RAST.CDS.1661 or Pseudomonas_E_qingdaonensis_S5_bc5__testmultiplegenomes.RAST.CDS.751.
- fa6coa + 1-isohexadecanoyl-sn-glycerol 3-phosphate => CoA + H+ + 1,2-diisohexadecanoyl-sn-glycerol 3-phosphate in the cytosol_0. isohexadecanoyl-1-acylglycerol-3-phosphate O-acyltransferase (EC 2.3.1.51), encoded by Pseudomonas_E_qingdaonensis_S5_bc5__testmultiplegenomes.RAST.CDS.2944.
- CTP + 1,2-diisohexadecanoyl-sn-glycerol 3-phosphate => PPi + H+ + CDP-1,2-diisohexadecanoylglycerol in the cytosol_0. isohexadecanoyl-phosphatidate cytidylyltransferase (EC 2.7.7.41), encoded by Pseudomonas_E_qingdaonensis_S5_bc5__testmultiplegenomes.RAST.CDS.6076 or Pseudomonas_E_qingdaonensis_S5_bc5__testmultiplegenomes.RAST.CDS.463.
- L-Serine + CDP-1,2-diisohexadecanoylglycerol => CMP + 2 H+ + Diisohexadecanoylphosphatidylserine in the cytosol_0. isohexadecanoyl-CDPdiacylglycerol-serine O-phosphatidyltransferase (EC 2.7.8.8), encoded by Pseudomonas_E_qingdaonensis_S5_bc5__testmultiplegenomes.RAST.CDS.4220.
- 2 H+ + Diisohexadecanoylphosphatidylserine => CO2 + Diisohexadecanoylphosphatidylethanolamine in the cytosol_0. isohexadecanoyl-phosphatidylserine decarboxylase (EC 4.1.1.65), encoded by Pseudomonas_E_qingdaonensis_S5_bc5__testmultiplegenomes.RAST.CDS.5857 or Pseudomonas_E_qingdaonensis_S5_bc5__testmultiplegenomes.RAST.CDS.5858.
- Glycerol-3-phosphate + CDP-1,2-diisohexadecanoylglycerol <=> CMP + Diisohexadecanoylphosphatidylglycerophosphate in the cytosol_0. isohexadecanoyl-CDPdiacylglycerol:sn-glycerol-3-phosphate 3-phosphatidyltransferase (EC 2.7.8.5), encoded by Pseudomonas_E_qingdaonensis_S5_bc5__testmultiplegenomes.RAST.CDS.1448.
- H2O + Diisohexadecanoylphosphatidylglycerophosphate => Phosphate + H+ + Diisohexadecanoylphosphatidylglycerol in the cytosol_0. isohexadecanoyl-Phosphatidylglycerophosphate phosphohydrolase (EC 3.1.3.27), encoded by Pseudomonas_E_qingdaonensis_S5_bc5__testmultiplegenomes.RAST.CDS.4475.
- Glycerol-3-phosphate + fa6coa => CoA + 1-isohexadecanoyl-sn-glycerol 3-phosphate in the cytosol_0. isohexadecanoyl-glycerol-3-phosphate O-acyltransferase (EC 2.3.1.15), encoded by Pseudomonas_E_qingdaonensis_S5_bc5__testmultiplegenomes.RAST.CDS.436.
- CoA + Myristoyl-ACP <=> Myristoyl-CoA + ACP in the cytosol_0. Acyl carrier protein acetyltransferase, encoded by Pseudomonas_E_qingdaonensis_S5_bc5__testmultiplegenomes.RAST.CDS.2980 or Pseudomonas_E_qingdaonensis_S5_bc5__testmultiplegenomes.RAST.CDS.2979 or Pseudomonas_E_qingdaonensis_S5_bc5__testmultiplegenomes.RAST.CDS.3339 or Pseudomonas_E_qingdaonensis_S5_bc5__testmultiplegenomes.RAST.CDS.2982.
- H2O + Myristoyl-CoA => CoA + H+ + Myristic acid in the cytosol_0. myristoyl CoA hydrolase (EC 3.1.2.2), encoded by Pseudomonas_E_qingdaonensis_S5_bc5__testmultiplegenomes.RAST.CDS.4332.
- H2O + 2-Acyl-sn-glycero-3-phosphoethanolamine tetradecanoyl <=> H+ + Glycerophosphoethanolamine + Myristic acid in the cytosol_0. Lysophospholipase L2 (2-acylglycerophosphoethanolamine, n-C14:0) (EC 3.1.1.5), encoded by Pseudomonas_E_qingdaonensis_S5_bc5__testmultiplegenomes.RAST.CDS.4885 or Pseudomonas_E_qingdaonensis_S5_bc5__testmultiplegenomes.RAST.CDS.749.
- H2O + 1-Acyl-sn-glycero-3-phosphoethanolamine hexadec-9-enoyl <=> H+ + Glycerophosphoethanolamine + hexadecenoate in the cytosol_0. Lysophospholipase L1 (2-acylglycerophosphoethanolamine, n-C16:1) (periplasm) (EC 3.1.1.5), encoded by Pseudomonas_E_qingdaonensis_S5_bc5__testmultiplegenomes.RAST.CDS.4885 or Pseudomonas_E_qingdaonensis_S5_bc5__testmultiplegenomes.RAST.CDS.749.
- H2O + 2-Acyl-sn-glycero-3-phosphoethanolamine dodecanoyl <=> H+ + Glycerophosphoethanolamine + ddca in the cytosol_0. Lysophospholipase L2 (2-acylglycerophosphoethanolamine, n-C12:0) (EC 3.1.1.5), encoded by Pseudomonas_E_qingdaonensis_S5_bc5__testmultiplegenomes.RAST.CDS.749 or Pseudomonas_E_qingdaonensis_S5_bc5__testmultiplegenomes.RAST.CDS.4885.
- H2O + 2-Acyl-sn-glycero-3-phosphoethanolamine (n-C16:0) <=> H+ + Palmitate + Glycerophosphoethanolamine in the cytosol_0. Lysophospholipase L2 (2-acylglycerophosphoethanolamine, n-C16:0) (EC 3.1.1.5), encoded by Pseudomonas_E_qingdaonensis_S5_bc5__testmultiplegenomes.RAST.CDS.749 or Pseudomonas_E_qingdaonensis_S5_bc5__testmultiplegenomes.RAST.CDS.4885.
- H2O + 1-hexadecanoyl-sn-glycerol 3-phosphate <=> 2 H+ + Glycerol-3-phosphate + Palmitate in the cytosol_0. Lysophospholipase L1 (2-acylglycerophosphotidate, n-C16:0) (periplasm) (EC 3.1.1.5), encoded by Pseudomonas_E_qingdaonensis_S5_bc5__testmultiplegenomes.RAST.CDS.749 or Pseudomonas_E_qingdaonensis_S5_bc5__testmultiplegenomes.RAST.CDS.4885.
- Glycerol-3-phosphate + Menaquinone 8 => Glycerone-phosphate + Menaquinol 8 in the cytosol_0. glycerol-3-phosphate dehydrogenase (menaquinone-8) (EC 1.1.99.5), encoded by Pseudomonas_E_qingdaonensis_S5_bc5__testmultiplegenomes.RAST.CDS.3766 or Pseudomonas_E_qingdaonensis_S5_bc5__testmultiplegenomes.RAST.CDS.3765.
- Fumarate + Menaquinol 8 <=> Succinate + Menaquinone 8 in the cytosol_0. fumarate reductase (EC 1.3.99.1), encoded by Pseudomonas_E_qingdaonensis_S5_bc5__testmultiplegenomes.RAST.CDS.1178 and Pseudomonas_E_qingdaonensis_S5_bc5__testmultiplegenomes.RAST.CDS.1177.
- Fumarate + 2-Demethylmenaquinol 8 <=> Succinate + 2-Demethylmenaquinone 8 in the cytosol_0. fumarate reductase (EC 1.3.99.1), encoded by Pseudomonas_E_qingdaonensis_S5_bc5__testmultiplegenomes.RAST.CDS.1177 and Pseudomonas_E_qingdaonensis_S5_bc5__testmultiplegenomes.RAST.CDS.1178.
- NADH + H+ + 2-Demethylmenaquinone 8 => NAD + 2-Demethylmenaquinol 8 in the cytosol_0. quinone reductase (EC 1.6.5.2, 1.6.5.3), encoded by Pseudomonas_E_qingdaonensis_S5_bc5__testmultiplegenomes.RAST.CDS.4192 or Pseudomonas_E_qingdaonensis_S5_bc5__testmultiplegenomes.RAST.CDS.4191.
- Glycolate + 2-Demethylmenaquinone 8 => Glyoxalate + 2-Demethylmenaquinol 8 in the cytosol_0. Glycolate oxidase, encoded by Pseudomonas_E_qingdaonensis_S5_bc5__testmultiplegenomes.RAST.CDS.2941 and (Pseudomonas_E_qingdaonensis_S5_bc5__testmultiplegenomes.RAST.CDS.2939 or Pseudomonas_E_qingdaonensis_S5_bc5__testmultiplegenomes.RAST.CDS.2940 or Pseudomonas_E_qingdaonensis_S5_bc5__testmultiplegenomes.RAST.CDS.2938).
- S-Adenosyl-L-methionine + 2-Demethylmenaquinone 8 => H+ + Menaquinone 8 + S-Adenosyl-homocysteine in the cytosol_0. S-adenosylmethione:2-demethylmenaquinone methyltransferase, encoded by unknown gene.
- S-Adenosyl-L-methionine + trans-Aconitate <=> S-Adenosyl-homocysteine + (E)-3-(Methoxycarbonyl)pent-2-enedioate in the cytosol_0. S adenosyl L methionine E prop 1 ene 1 2 3 tricarboxylate 2 O methyltransferase (EC 2.1.1.144), encoded by Pseudomonas_E_qingdaonensis_S5_bc5__testmultiplegenomes.RAST.CDS.674.
- NADH + H+ + Menaquinone 8 => NAD + Menaquinol 8 in the cytosol_0. NADH dehydrogenase (menaquinone-8 & 0 protons) (EC 1.6.5.3), encoded by Pseudomonas_E_qingdaonensis_S5_bc5__testmultiplegenomes.RAST.CDS.4191 or Pseudomonas_E_qingdaonensis_S5_bc5__testmultiplegenomes.RAST.CDS.4192.
- L-Malate + Menaquinone 8 => Oxaloacetate + Menaquinol 8 in the cytosol_0. Malate dehydrogenase (menaquinone 8 as acceptor) (EC 1.1.99.16), encoded by Pseudomonas_E_qingdaonensis_S5_bc5__testmultiplegenomes.RAST.CDS.1653 or Pseudomonas_E_qingdaonensis_S5_bc5__testmultiplegenomes.RAST.CDS.3181 or Pseudomonas_E_qingdaonensis_S5_bc5__testmultiplegenomes.RAST.CDS.1654 or Pseudomonas_E_qingdaonensis_S5_bc5__testmultiplegenomes.RAST.CDS.6263.
- L-Lactate + Menaquinone 8 => Pyruvate + Menaquinol 8 in the cytosol_0. L-Lactate dehydrogenase (menaquinone) (EC 1.1.2.3), encoded by Pseudomonas_E_qingdaonensis_S5_bc5__testmultiplegenomes.RAST.CDS.4300.
- Glycolate + Menaquinone 8 => Glyoxalate + Menaquinol 8 in the cytosol_0. Glycolate oxidase, encoded by (Pseudomonas_E_qingdaonensis_S5_bc5__testmultiplegenomes.RAST.CDS.2939 or Pseudomonas_E_qingdaonensis_S5_bc5__testmultiplegenomes.RAST.CDS.2940 or Pseudomonas_E_qingdaonensis_S5_bc5__testmultiplegenomes.RAST.CDS.2938) and Pseudomonas_E_qingdaonensis_S5_bc5__testmultiplegenomes.RAST.CDS.2941.
- S-Dihydroorotate + Menaquinone 8 => Orotate + Menaquinol 8 in the cytosol_0. dihydroorotic acid (menaquinone-8) (EC 1.3.3.1), encoded by Pseudomonas_E_qingdaonensis_S5_bc5__testmultiplegenomes.RAST.CDS.3213.
- 0.0472019 L-Tryptophan + 0.00280616 TPP + 0.179456 L-Serine + 0.00280616 Ca2+ + 0.352233 L-Valine + 0.00280616 CoA + 0.0250106 core oligosaccharide lipid A + 0.219088 L-Glutamine + 0.0311453 Stearoylcardiolipin (B. subtilis) + 0.127801 L-Methionine + 0.0792636 L-Histidine + 0.154519 L-Phenylalanine + 0.00280616 fe3 + 0.00280616 Menaquinone 8 + 0.00280616 NADP + 0.246697 L-Arginine + 0.00280616 2-Demethylmenaquinone 8 + 0.00280616 Zn2+ + 0.0250106 Peptidoglycan polymer (n subunits) + 40.1102 ATP + 0.00280616 Mn2+ + 0.200831 L-Asparagine + 0.00280616 Spermidine + 0.0761465 L-Cysteine + 0.200831 L-Aspartate + 0.00280616 Heme + 0.00280616 S-Adenosyl-L-methionine + 0.0250106 Bactoprenyl diphosphate + 0.00280616 K+ + 0.211073 L-Threonine + 0.0841036 CTP + 0.0908319 UTP + 0.00280616 Cl- + 0.0114691 dATP + 0.0311453 phosphatidylethanolamine dioctadecanoyl + 0.00280616 Pyridoxal phosphate + 0.0205675 dCTP + 0.00280616 Ubiquinone-8 + 0.285438 L-Lysine + 0.00280616 Tetrahydrofolate + 35.5403 H2O + 0.00280616 ACP + Protein biosynthesis + 0.50987 Glycine + 0.00280616 NAD + 0.00280616 Riboflavin + 0.219088 L-Glutamate + 0.120677 L-Tyrosine + DNA replication + 0.00280616 Sulfate + 0.00280616 Mg + 0.00280616 Calomide + 0.00280616 Putrescine + 0.0114691 TTP + 0.0205675 dGTP + 0.00280616 GSH + 0.00280616 FAD + 0.00280616 Cu2+ + RNA transcription + 0.00280616 5-Methyltetrahydrofolate + 0.00280616 BIOT + 0.00280616 Fe2+ + 0.00280616 Siroheme + 0.375389 L-Leucine + 0.241799 L-Isoleucine + 0.135407 GTP + 0.184355 L-Proline + 0.00280616 FMN + 0.427934 L-Alanine + 0.00280616 Co2+ + 0.0311453 Phosphatidylglycerol dioctadecanoyl + 0.00280616 10-Formyltetrahydrofolate + 0.00280616 UDP-N-acetylglucosamine => 0.00280616 apo-ACP + 40 H+ + 0.484591 PPi + 0.00280616 Cobinamide + 0.00280616 Dimethylbenzimidazole + Biomass + 40 ADP + 0.0250106 Peptidoglycan polymer (n-1 subunits) + 39.9972 Phosphate in the cytosol_0. GramNegativeBiomass auto biomass, no gene assigned.
- Undecaprenyl-diphospho-N-acetylmuramoyl--N-acetylglucosamine-L-ala-D-glu-meso-2-6-diaminopimeloyl-D-ala-D-ala + Peptidoglycan polymer (n-1 subunits) <=> Bactoprenyl diphosphate + Peptidoglycan polymer (n subunits) in the cytosol_0. Peptidoglycan subunit synthesis, encoded by Pseudomonas_E_qingdaonensis_S5_bc5__testmultiplegenomes.RAST.CDS.4227 or Pseudomonas_E_qingdaonensis_S5_bc5__testmultiplegenomes.RAST.CDS.4793.
- Glycerol-3-phosphate + CDP-1,2-diisopentadecanoylglycerol <=> CMP + Diisopentadecanoylphosphatidylglycerophosphate in the cytosol_0. isopentadecanoyl-CDPdiacylglycerol:sn-glycerol-3-phosphate 3-phosphatidyltransferase (EC 2.7.8.5), encoded by Pseudomonas_E_qingdaonensis_S5_bc5__testmultiplegenomes.RAST.CDS.1448.
- H2O + Diisopentadecanoylphosphatidylglycerophosphate => Phosphate + H+ + Diisopentadecanoylphosphatidylglycerol in the cytosol_0. isopentadecanoyl-Phosphatidylglycerophosphate phosphohydrolase (EC 3.1.3.27), encoded by Pseudomonas_E_qingdaonensis_S5_bc5__testmultiplegenomes.RAST.CDS.4475.
- Glycerol-3-phosphate + fa4coa => CoA + 1-anteisopentadecanoyl-sn-glycerol 3-phosphate in the cytosol_0. anteisopentadecanoyl-glycerol-3-phosphate O-acyltransferase (EC 2.3.1.15), encoded by Pseudomonas_E_qingdaonensis_S5_bc5__testmultiplegenomes.RAST.CDS.436.
- fa4coa + 1-anteisopentadecanoyl-sn-glycerol 3-phosphate => CoA + H+ + 1,2-dianteisopentadecanoyl-sn-glycerol 3-phosphate in the cytosol_0. anteisopentadecanoyl-1-acylglycerol-3-phosphate O-acyltransferase (EC 2.3.1.51), encoded by Pseudomonas_E_qingdaonensis_S5_bc5__testmultiplegenomes.RAST.CDS.2944.
- CTP + 1,2-dianteisopentadecanoyl-sn-glycerol 3-phosphate => PPi + H+ + CDP-1,2-dianteisopentadecanoylglycerol in the cytosol_0. anteisopentadecanoyl-phosphatidate cytidylyltransferase (EC 2.7.7.41), encoded by Pseudomonas_E_qingdaonensis_S5_bc5__testmultiplegenomes.RAST.CDS.463 or Pseudomonas_E_qingdaonensis_S5_bc5__testmultiplegenomes.RAST.CDS.6076.
- L-Serine + CDP-1,2-dianteisopentadecanoylglycerol => CMP + 2 H+ + Dianteisopentadecanoylphosphatidylserine in the cytosol_0. anteisopentadecanoyl-CDPdiacylglycerol-serine O-phosphatidyltransferase (EC 2.7.8.8), encoded by Pseudomonas_E_qingdaonensis_S5_bc5__testmultiplegenomes.RAST.CDS.4220.
- 2 H+ + Dianteisopentadecanoylphosphatidylserine => CO2 + Dianteisopentadecanoylphosphatidylethanolamine in the cytosol_0. anteisopentadecanoyl-phosphatidylserine decarboxylase (EC 4.1.1.65), encoded by Pseudomonas_E_qingdaonensis_S5_bc5__testmultiplegenomes.RAST.CDS.5858 or Pseudomonas_E_qingdaonensis_S5_bc5__testmultiplegenomes.RAST.CDS.5857.
- Glycerol-3-phosphate + CDP-1,2-dianteisopentadecanoylglycerol <=> CMP + Dianteisopentadecanoylphosphatidylglycerophosphate in the cytosol_0. anteisopentadecanoyl-CDPdiacylglycerol:sn-glycerol-3-phosphate 3-phosphatidyltransferase (EC 2.7.8.5), encoded by Pseudomonas_E_qingdaonensis_S5_bc5__testmultiplegenomes.RAST.CDS.1448.
- H2O + Dianteisopentadecanoylphosphatidylglycerophosphate => Phosphate + H+ + Dianteisopentadecanoylphosphatidylglycerol in the cytosol_0. anteisopentadecanoyl-Phosphatidylglycerophosphate phosphohydrolase (EC 3.1.3.27), encoded by Pseudomonas_E_qingdaonensis_S5_bc5__testmultiplegenomes.RAST.CDS.4475.
- ATP + 1,2-Dianteisopentadecanoyl-sn-glycerol <=> ADP + 1,2-dianteisopentadecanoyl-sn-glycerol 3-phosphate in the cytosol_0. anteisopentadecanoyl-Diacylglycerol kinase (EC 2.7.1.107), encoded by Pseudomonas_E_qingdaonensis_S5_bc5__testmultiplegenomes.RAST.CDS.579.
- Glycerol-3-phosphate + fa11coa => CoA + 1-isoheptadecanoyl-sn-glycerol 3-phosphate in the cytosol_0. isoheptadecanoyl-glycerol-3-phosphate O-acyltransferase (EC 2.3.1.15), encoded by Pseudomonas_E_qingdaonensis_S5_bc5__testmultiplegenomes.RAST.CDS.436.
- fa11coa + 1-isoheptadecanoyl-sn-glycerol 3-phosphate => CoA + H+ + 1,2-diisoheptadecanoyl-sn-glycerol 3-phosphate in the cytosol_0. isoheptadecanoyl-1-acylglycerol-3-phosphate O-acyltransferase (EC 2.3.1.51), encoded by Pseudomonas_E_qingdaonensis_S5_bc5__testmultiplegenomes.RAST.CDS.2944.
- ATP + 1,2-Diisoheptadecanoyl-sn-glycerol <=> ADP + 1,2-diisoheptadecanoyl-sn-glycerol 3-phosphate in the cytosol_0. isoheptadecanoyl-Diacylglycerol kinase (EC 2.7.1.107), encoded by Pseudomonas_E_qingdaonensis_S5_bc5__testmultiplegenomes.RAST.CDS.579.
- CTP + 1,2-diisoheptadecanoyl-sn-glycerol 3-phosphate => PPi + H+ + CDP-1,2-diisoheptadecanoylglycerol in the cytosol_0. isoheptadecanoyl-phosphatidate cytidylyltransferase (EC 2.7.7.41), encoded by Pseudomonas_E_qingdaonensis_S5_bc5__testmultiplegenomes.RAST.CDS.463 or Pseudomonas_E_qingdaonensis_S5_bc5__testmultiplegenomes.RAST.CDS.6076.
- L-Serine + CDP-1,2-diisoheptadecanoylglycerol => CMP + 2 H+ + Diisoheptadecanoylphosphatidylserine in the cytosol_0. isoheptadecanoyl-CDPdiacylglycerol-serine O-phosphatidyltransferase (EC 2.7.8.8), encoded by Pseudomonas_E_qingdaonensis_S5_bc5__testmultiplegenomes.RAST.CDS.4220.
- 2 H+ + Diisoheptadecanoylphosphatidylserine => CO2 + Diisoheptadecanoylphosphatidylethanolamine in the cytosol_0. isoheptadecanoyl-phosphatidylserine decarboxylase (EC 4.1.1.65), encoded by Pseudomonas_E_qingdaonensis_S5_bc5__testmultiplegenomes.RAST.CDS.5857 or Pseudomonas_E_qingdaonensis_S5_bc5__testmultiplegenomes.RAST.CDS.5858.
- Glycerol-3-phosphate + CDP-1,2-diisoheptadecanoylglycerol <=> CMP + Diisoheptadecanoylphosphatidylglycerophosphate in the cytosol_0. isoheptadecanoyl-CDPdiacylglycerol:sn-glycerol-3-phosphate 3-phosphatidyltransferase (EC 2.7.8.5), encoded by Pseudomonas_E_qingdaonensis_S5_bc5__testmultiplegenomes.RAST.CDS.1448.
- H2O + Diisoheptadecanoylphosphatidylglycerophosphate => Phosphate + H+ + Diisoheptadecanoylphosphatidylglycerol in the cytosol_0. isoheptadecanoyl-Phosphatidylglycerophosphate phosphohydrolase (EC 3.1.3.27), encoded by Pseudomonas_E_qingdaonensis_S5_bc5__testmultiplegenomes.RAST.CDS.4475.
- H2O + 2-dodecanoyl-sn-glycerol 3-phosphate <=> 2 H+ + Glycerol-3-phosphate + ddca in the cytosol_0. Lysophospholipase L2 (2-acylglycerophosphotidate, n-C12:0) (EC 3.1.1.5), encoded by Pseudomonas_E_qingdaonensis_S5_bc5__testmultiplegenomes.RAST.CDS.4885 or Pseudomonas_E_qingdaonensis_S5_bc5__testmultiplegenomes.RAST.CDS.749.
- H2O + 1-dodecanoyl-sn-glycerol 3-phosphate <=> H+ + Glycerol-3-phosphate + ddca in the cytosol_0. Lysophospholipase L1 (2-acylglycerophosphotidate, n-C12:0) (periplasm) (EC 3.1.1.5), encoded by Pseudomonas_E_qingdaonensis_S5_bc5__testmultiplegenomes.RAST.CDS.4885 or Pseudomonas_E_qingdaonensis_S5_bc5__testmultiplegenomes.RAST.CDS.749.
- H2O + 2-octadec-11-enoyl-sn-glycerol 3-phosphate <=> 2 H+ + Glycerol-3-phosphate + octadecenoate in the cytosol_0. Lysophospholipase L2 (2-acylglycerophosphotidate, n-C18:1) (EC 3.1.1.5), encoded by Pseudomonas_E_qingdaonensis_S5_bc5__testmultiplegenomes.RAST.CDS.749 or Pseudomonas_E_qingdaonensis_S5_bc5__testmultiplegenomes.RAST.CDS.4885.
- H2O + 1-octadec-11-enoyl-sn-glycerol 3-phosphate <=> 2 H+ + Glycerol-3-phosphate + octadecenoate in the cytosol_0. Lysophospholipase L1 (2-acylglycerophosphotidate, n-C18:1) (periplasm) (EC 3.1.1.5), encoded by Pseudomonas_E_qingdaonensis_S5_bc5__testmultiplegenomes.RAST.CDS.749 or Pseudomonas_E_qingdaonensis_S5_bc5__testmultiplegenomes.RAST.CDS.4885.
- H+ + Glycerol-3-phosphate + Octadecanoyl-ACP => ACP + 1-octadecanoyl-sn-glycerol 3-phosphate in the cytosol_0. glycerol-3-phosphate acyltransferase (C18:0) (EC 2.3.1.15), encoded by Pseudomonas_E_qingdaonensis_S5_bc5__testmultiplegenomes.RAST.CDS.436.
- CoA + H+ + Octodecanoyl-ACP <=> strcoa + ACP in the cytosol_0. stearyl-ACP:[acyl-carrier-protein] transferase (EC 2.3.1.3), encoded by Pseudomonas_E_qingdaonensis_S5_bc5__testmultiplegenomes.RAST.CDS.3339 or Pseudomonas_E_qingdaonensis_S5_bc5__testmultiplegenomes.RAST.CDS.2982 or Pseudomonas_E_qingdaonensis_S5_bc5__testmultiplegenomes.RAST.CDS.2980 or Pseudomonas_E_qingdaonensis_S5_bc5__testmultiplegenomes.RAST.CDS.2979.
- H+ + strcoa + 1-octadecanoyl-sn-glycerol 3-phosphate => CoA + 1,2-dioctadecanoyl-sn-glycerol 3-phosphate in the cytosol_0. stearoyl-1-acylglycerol-3-phosphate O-acyltransferase (EC 2.3.1.51), encoded by Pseudomonas_E_qingdaonensis_S5_bc5__testmultiplegenomes.RAST.CDS.2944.
- CTP + 1,2-dioctadecanoyl-sn-glycerol 3-phosphate => PPi + H+ + CDP-1,2-dioctadecanoylglycerol in the cytosol_0. CDP-diacylglycerol synthetase (n-C18:0) (EC 2.7.7.41), encoded by Pseudomonas_E_qingdaonensis_S5_bc5__testmultiplegenomes.RAST.CDS.463 or Pseudomonas_E_qingdaonensis_S5_bc5__testmultiplegenomes.RAST.CDS.6076.
- L-Serine + CDP-1,2-dioctadecanoylglycerol => CMP + 2 H+ + phosphatidylserine dioctadecanoyl in the cytosol_0. Phosphatidylserine syntase (n-C18:0) (EC 2.7.8.8), encoded by Pseudomonas_E_qingdaonensis_S5_bc5__testmultiplegenomes.RAST.CDS.4220.
- 2 H+ + phosphatidylserine dioctadecanoyl => CO2 + phosphatidylethanolamine dioctadecanoyl in the cytosol_0. Phosphatidylserine decarboxylase (n-C18:0) (EC 4.1.1.65), encoded by Pseudomonas_E_qingdaonensis_S5_bc5__testmultiplegenomes.RAST.CDS.5858 or Pseudomonas_E_qingdaonensis_S5_bc5__testmultiplegenomes.RAST.CDS.5857.
- Glycerol-3-phosphate + CDP-1,2-dioctadecanoylglycerol <=> CMP + Phosphatidylglycerophosphate dioctadecanoyl in the cytosol_0. Phosphatidylglycerol synthase (n-C18:0) (EC 2.7.8.5), encoded by Pseudomonas_E_qingdaonensis_S5_bc5__testmultiplegenomes.RAST.CDS.1448.
- H2O + Phosphatidylglycerophosphate dioctadecanoyl => Phosphate + H+ + Phosphatidylglycerol dioctadecanoyl in the cytosol_0. phosphatidylglycerol phosphate phosphatase (n-C18:0) (EC 3.1.3.27), encoded by Pseudomonas_E_qingdaonensis_S5_bc5__testmultiplegenomes.RAST.CDS.4475.
- 2 Phosphatidylglycerol dioctadecanoyl => Stearoylcardiolipin (B. subtilis) + Glycerol in the cytosol_0. stearoyl-cardiolipin synthase, encoded by unknown gene.
- ATP + ACP + hexadecenoate => PPi + AMP + 2 H+ + Hexadecenoyl-ACP in the cytosol_0. acyl-[acyl-carrier-protein] synthetase  (n-C16:1) (EC 6.2.1.20), encoded by (Pseudomonas_E_qingdaonensis_S5_bc5__testmultiplegenomes.RAST.CDS.3559 or Pseudomonas_E_qingdaonensis_S5_bc5__testmultiplegenomes.RAST.CDS.3560 or Pseudomonas_E_qingdaonensis_S5_bc5__testmultiplegenomes.RAST.CDS.3561) or Pseudomonas_E_qingdaonensis_S5_bc5__testmultiplegenomes.RAST.CDS.3337.
- H+ + Hexadecenoyl-ACP + 1-hexadec-9-enoyl-sn-glycerol 3-phosphate => ACP + 1,2-dihexadec-9-enoyl-sn-glycerol 3-phosphate in the cytosol_0. 1-hexadec-7-enoyl-sn-glycerol 3-phosphate O-acyltransferase (n-C16:1) (EC 2.3.1.51), encoded by Pseudomonas_E_qingdaonensis_S5_bc5__testmultiplegenomes.RAST.CDS.2944.
- ATP + Palmitate + ACP => PPi + AMP + 2 H+ + Palmitoyl-ACP in the cytosol_0. palmitate acyl carrier protein ligase (EC 6.2.1.20), encoded by Pseudomonas_E_qingdaonensis_S5_bc5__testmultiplegenomes.RAST.CDS.3561 or Pseudomonas_E_qingdaonensis_S5_bc5__testmultiplegenomes.RAST.CDS.3560 or Pseudomonas_E_qingdaonensis_S5_bc5__testmultiplegenomes.RAST.CDS.3559.
- H+ + Palmitoyl-ACP + 1-hexadecanoyl-sn-glycerol 3-phosphate => ACP + 1,2-dihexadecanoyl-sn-glycerol 3-phosphate in the cytosol_0. 1-hexadecanoyl-sn-glycerol 3-phosphate O-acyltransferase (n-C16:0) (EC 2.3.1.51), encoded by Pseudomonas_E_qingdaonensis_S5_bc5__testmultiplegenomes.RAST.CDS.2944.
- ATP + octanoate + ACP => PPi + AMP + H+ + Octanoyl-ACP in the cytosol_0. acyl-[acyl-carrier-protein] synthetase  (n-C8:0) (EC 6.2.1.20, 6.2.1.47), encoded by Pseudomonas_E_qingdaonensis_S5_bc5__testmultiplegenomes.RAST.CDS.3559 or Pseudomonas_E_qingdaonensis_S5_bc5__testmultiplegenomes.RAST.CDS.3560 or Pseudomonas_E_qingdaonensis_S5_bc5__testmultiplegenomes.RAST.CDS.3561.
- ATP + ddca + ACP => PPi + AMP + H+ + Dodecanoyl-ACP in the cytosol_0. laurate acyl carrier protein ligase (EC 6.2.1.20), encoded by Pseudomonas_E_qingdaonensis_S5_bc5__testmultiplegenomes.RAST.CDS.3337 or (Pseudomonas_E_qingdaonensis_S5_bc5__testmultiplegenomes.RAST.CDS.3559 or Pseudomonas_E_qingdaonensis_S5_bc5__testmultiplegenomes.RAST.CDS.3560 or Pseudomonas_E_qingdaonensis_S5_bc5__testmultiplegenomes.RAST.CDS.3561).
- H+ + Dodecanoyl-ACP + 1-dodecanoyl-sn-glycerol 3-phosphate => ACP + 1,2-didodecanoyl-sn-glycerol 3-phosphate in the cytosol_0. 1-tetradecanoyl-sn-glycerol 3-phosphate O-acyltransferase (n-C12:0) (EC 2.3.1.51), encoded by Pseudomonas_E_qingdaonensis_S5_bc5__testmultiplegenomes.RAST.CDS.2944.
- ATP + ACP + tetradecenoate => PPi + AMP + 2 H+ + Tetradecenoyl-ACP in the cytosol_0. acyl-[acyl-carrier-protein] synthetase  (n-C14:1) (EC 6.2.1.20), encoded by Pseudomonas_E_qingdaonensis_S5_bc5__testmultiplegenomes.RAST.CDS.3337.
- H+ + Tetradecenoyl-ACP + 1-tetradec-7-enoyl-sn-glycerol 3-phosphate => ACP + 1,2-ditetradec-7-enoyl-sn-glycerol 3-phosphate in the cytosol_0. 1-tetradec-7-enoyl-sn-glycerol 3-phosphate O-acyltransferase (n-C14:1) (EC 2.3.1.51), encoded by Pseudomonas_E_qingdaonensis_S5_bc5__testmultiplegenomes.RAST.CDS.2944.
- CTP + 1,2-ditetradec-7-enoyl-sn-glycerol 3-phosphate => PPi + H+ + CDP-1,2-ditetradec-7-enoylglycerol in the cytosol_0. CDP-diacylglycerol synthetase (n-C14:1) (EC 2.7.7.41), encoded by Pseudomonas_E_qingdaonensis_S5_bc5__testmultiplegenomes.RAST.CDS.463 or Pseudomonas_E_qingdaonensis_S5_bc5__testmultiplegenomes.RAST.CDS.6076.
- Glycerol-3-phosphate + CDP-1,2-ditetradec-7-enoylglycerol <=> CMP + Phosphatidylglycerophosphate ditetradec-7-enoyl in the cytosol_0. Phosphatidylglycerol synthase (n-C14:1) (EC 2.7.8.5), encoded by Pseudomonas_E_qingdaonensis_S5_bc5__testmultiplegenomes.RAST.CDS.1448.
- H2O + Phosphatidylglycerophosphate ditetradec-7-enoyl => Phosphate + H+ + Phosphatidylglycerol ditetradec-7-enoyl in the cytosol_0. phosphatidylglycerol phosphate phosphatase (n-C14:1) (EC 3.1.3.27), encoded by Pseudomonas_E_qingdaonensis_S5_bc5__testmultiplegenomes.RAST.CDS.4475.
- L-Serine + CDP-1,2-ditetradec-7-enoylglycerol => CMP + 2 H+ + phosphatidylserine ditetradec-7-enoyl in the cytosol_0. Phosphatidylserine syntase (n-C14:1) (EC 2.7.8.8), encoded by Pseudomonas_E_qingdaonensis_S5_bc5__testmultiplegenomes.RAST.CDS.4220.
- 2 H+ + phosphatidylserine ditetradec-7-enoyl => CO2 + phosphatidylethanolamine ditetradec-7-enoyl in the cytosol_0. Phosphatidylserine decarboxylase (n-C14:1) (EC 4.1.1.65), encoded by Pseudomonas_E_qingdaonensis_S5_bc5__testmultiplegenomes.RAST.CDS.5857 or Pseudomonas_E_qingdaonensis_S5_bc5__testmultiplegenomes.RAST.CDS.5858.
- 2 H+ + Glycerol-3-phosphate + Tetradecenoyl-ACP => ACP + 1-tetradec-7-enoyl-sn-glycerol 3-phosphate in the cytosol_0. glycerol-3-phosphate acyltransferase (C14:1) (EC 2.3.1.15), encoded by Pseudomonas_E_qingdaonensis_S5_bc5__testmultiplegenomes.RAST.CDS.436 or Pseudomonas_E_qingdaonensis_S5_bc5__testmultiplegenomes.RAST.CDS.3337.
- H2O + 1-tetradec-7-enoyl-sn-glycerol 3-phosphate => 2 H+ + Glycerol-3-phosphate + tetradecenoate in the cytosol_0. Lysophospholipase L1 (2-acylglycerophosphotidate, n-C14:1) (periplasm) (EC 3.1.1.5), encoded by Pseudomonas_E_qingdaonensis_S5_bc5__testmultiplegenomes.RAST.CDS.4885 or Pseudomonas_E_qingdaonensis_S5_bc5__testmultiplegenomes.RAST.CDS.749.
- Glycerol-3-phosphate + CDP-1,2-dihexadecanoylglycerol <=> CMP + Phosphatidylglycerophosphate dihexadecanoyl in the cytosol_0. Phosphatidylglycerol synthase (n-C16:0) (EC 2.7.8.5), encoded by Pseudomonas_E_qingdaonensis_S5_bc5__testmultiplegenomes.RAST.CDS.1448.
- H2O + Phosphatidylglycerophosphate dihexadecanoyl => Phosphate + H+ + Phosphatidylglycerol dihexadecanoyl in the cytosol_0. phosphatidylglycerol phosphate phosphatase (n-C16:0) (EC 3.1.3.27), encoded by Pseudomonas_E_qingdaonensis_S5_bc5__testmultiplegenomes.RAST.CDS.4475.
- applipoprotein + Phosphatidylglycerol dihexadecanoyl <=> H+ + Lipoprotein + 2-Acyl-sn-glycero-3-phosphoglycerol hexadecanoyl in the cytosol_0. apolipoprotein N-acyltransferase (phosphatidylglycerol, periplasm), encoded by Pseudomonas_E_qingdaonensis_S5_bc5__testmultiplegenomes.RAST.CDS.4375.
- applipoprotein + phosphatidylethanolamine dihexadecanoyl <=> H+ + Lipoprotein + 2-Acyl-sn-glycero-3-phosphoethanolamine (n-C16:0) in the cytosol_0. apolipoprotein N-acyltransferase (phosphatidylethanolamine, periplasm), encoded by Pseudomonas_E_qingdaonensis_S5_bc5__testmultiplegenomes.RAST.CDS.4375.
- ATP + Palmitate + 2-Acyl-sn-glycero-3-phosphoethanolamine (n-C16:0) => PPi + AMP + H+ + phosphatidylethanolamine dihexadecanoyl in the cytosol_0. 2-acyl-glycerophospho-ethanolamine acyltransferase (n-C16:0) (EC 2.3.1.40), encoded by Pseudomonas_E_qingdaonensis_S5_bc5__testmultiplegenomes.RAST.CDS.3559 or Pseudomonas_E_qingdaonensis_S5_bc5__testmultiplegenomes.RAST.CDS.3561 or Pseudomonas_E_qingdaonensis_S5_bc5__testmultiplegenomes.RAST.CDS.3560.